iTZ479_v2 (SBGlab/SBG_GEMs): Citric Acid Cycle
Organism: Thermotoga maritima MSB8
8 reactions and 13 genes.

1. succinate dehydrogenase (SUCD1), EC 1.3.5.1
   Flavin adenine dinucleotide oxidized + Succinate <-> Flavin adenine dinucleotide reduced + Fumarate  (cytoplasm)
   Genes: TM_0428 and TM_0427

2. fumarase (FUM), EC 4.2.1.2
   Fumarate + H2O <-> L-Malate  (cytoplasm)
   Genes: TM_0540 and TM_0541

3. malate dehydrogenase (MDH), EC 1.1.1.299, 1.1.1.37
   L-Malate + Nicotinamide adenine dinucleotide <-> H+ + Nicotinamide adenine dinucleotide - reduced + Oxaloacetate  (cytoplasm)
   Genes: TM_1867

4. citrate synthase (CS), EC 2.3.3.1, 2.3.3.16, 2.3.3.3
   Acetyl-CoA + H2O + Oxaloacetate -> Citrate + Coenzyme A + H+  (cytoplasm)
   Genes: TM_0290

5. aconitase (ACONT), EC 4.2.1.3
   Citrate <-> Isocitrate  (cytoplasm)
   Genes: TM_0291 and TM_0292

6. isocitrate dehydrogenase (NADP) (ICDHyr), EC 1.1.1.42
   Isocitrate + Nicotinamide adenine dinucleotide phosphate <-> 2-Oxoglutarate + CO2 + Nicotinamide adenine dinucleotide phosphate - reduced  (cytoplasm)
   Genes: TM_1148

7. ferredoxin oxidoreductase (OOR2)
   2-Oxoglutarate + Coenzyme A + 2 ferredoxin (oxidized form 4:2) -> CO2 + 2 ferredoxin (reduced form 4:2) + H+ + Succinyl-CoA  (cytoplasm)
   Genes: (TM_1164 and TM_1165) or (TM_0405 and TM_0406)

8. succinyl-CoA synthetase (ADP-forming) (SUCOAS), EC 6.2.1.5
   ATP + Coenzyme A + Succinate <-> ADP + Phosphate + Succinyl-CoA  (cytoplasm)